One subsystem of SRR9220458.asm1 (Gibbons-Lab/2021_microbiome_course_data), a genome-scale metabolic model of an organism or community that the file does not name: 32 reactions and 50 genes.
The model file names no subsystems; reactions are grouped by the subsystem or pathway that their identifiers have in BiGG, VMH, KEGG or MetaCyc, so a group may be only a fragment of its pathway.

1. 6-phospho-beta-glucosidase, EC 3.2.1.86
   H2O + Salicin 6-phosphate <=> 2-(Hydroxymethyl)phenol + D-Glucose 6-phosphate  (cytosol)
   Genes: k141_72_20
   MetaNetX MNXR95104

2. Glucose-6-phosphate phosphatase, EC 3.1.3.58, 3.1.3.9
   D-Glucose 6-phosphate + H2O => D-Glucose + Phosphate  (cytosol)
   Genes: k141_206_24 or k141_206_25 or k141_437_23
   Rhea 16689, 16690; KEGG R00303; MetaNetX MNXR99912

3. Aldose 1-epimerase (glucose)
   D-Glucose (glc__bD_c) <=> D-Glucose (glc__D_c)  (cytosol)
   Genes: k141_244_13
   MetaNetX MNXR138465

4. GalMr_2
   Alpha D-glucose <=> D-Glucose  (cytosol)
   Genes: k141_64_16

5. Hexokinase (D-glucose:ATP), EC 2.7.1.1, 2.7.1.2
   ATP + D-Glucose => ADP + D-Glucose 6-phosphate + H+  (cytosol)
   Genes: k141_437_23 or k141_81_10
   Rhea 17825, 17826; KEGG R00299; MetaNetX MNXR100612

6. Glucose-6-phosphate isomerase, EC 5.3.1.9
   D-Glucose 6-phosphate <=> D-Fructose 6-phosphate  (cytosol)
   Genes: k141_358_23
   MetaNetX MNXR102535

7. Fructose 6-phosphate aldolase, EC 4.1.2
   D-Fructose 6-phosphate <=> Dihydroxyacetone + Glyceraldehyde 3-phosphate  (cytosol)
   Genes: k141_424_4
   Rhea 28002, 28003; MetaNetX MNXR99075

8. Fructose-bisphosphate aldolase, EC 4.1.2.13
   D-Fructose 1,6-bisphosphate <=> Dihydroxyacetone phosphate + Glyceraldehyde 3-phosphate  (cytosol)
   Genes: k141_27_3 or k141_304_3
   Rhea 14729, 14730; KEGG R01068; MetaNetX MNXR99459

9. Triose-phosphate isomerase, EC 5.3.1.1
   Dihydroxyacetone phosphate <=> Glyceraldehyde 3-phosphate  (cytosol)
   Genes: k141_104_3 or k141_79_135 or k141_79_136
   Rhea 18585, 18586; KEGG R01015; MetaNetX MNXR104918

10. Glyceraldehyde-3-phosphate dehydrogenase, EC 1.2.1.12, 1.2.1.59
   Glyceraldehyde 3-phosphate + NAD+ + Phosphate <=> 3-Phospho-D-glyceroyl phosphate + H+ + NADH  (cytosol)
   Genes: k141_79_134
   Rhea 10300, 10301; KEGG R01061; MetaNetX MNXR100040

11. Glyceraldehyde-3-phosphate dehydrogenase (NAD(P)+) (phosphorylating), EC 1.2.1.13, 1.2.1.59
   3-Phospho-D-glyceroyl phosphate + H+ + NADPH => Glyceraldehyde 3-phosphate + NADP+ + Phosphate  (cytosol)
   Genes: k141_79_134
   Rhea 10296, 10297; KEGG R01063; MetaNetX MNXR100041

12. Phosphoglycerate kinase, EC 2.7.2.3
   3-Phospho-D-glycerate + ATP <=> 3-Phospho-D-glyceroyl phosphate + ADP  (cytosol)
   Genes: k141_79_135
   Rhea 14801, 14802; KEGG R01512; MetaNetX MNXR102538

13. Glucose 6 phosphate isomerase, EC 5.3.1.9
   Beta D glucose 6 phosphate <=> D-Fructose 6-phosphate  (cytosol)
   Genes: k141_358_23
   KEGG R03321; MetaNetX MNXR99910

14. Phosphofructokinase, EC 2.7.1.11
   ATP + D-Fructose 6-phosphate => ADP + D-Fructose 1,6-bisphosphate + H+  (cytosol)
   Genes: k141_14_1 or k141_163_22 or k141_307_53 or k141_343_11 or k141_64_17 or (k141_163_22 and k141_343_11) or (k141_343_11 and k141_64_17)
   Rhea 16109, 16110; MetaNetX MNXR102507

15. Fructose-bisphosphatase, EC 3.1.3.11
   D-Fructose 1,6-bisphosphate + H2O => D-Fructose 6-phosphate + Phosphate  (cytosol)
   Genes: k141_213_21 or k141_429_6 or k141_463_25
   Rhea 11064, 11065; MetaNetX MNXR99465

16. Glucose-6-phosphateisomerase,glycosome
   Alpha-D-glucose 6 phosphate <=> D-Fructose 6-phosphate  (cytosol)
   Genes: k141_358_23

17. Phosphofructokinase (ppi-dependent, EC 2.7.1.90
   D-Fructose 1,6-bisphosphate + H+ + Phosphate => D-Fructose 6-phosphate + Diphosphate  (cytosol)
   Genes: k141_14_1
   Rhea 13613, 13614; MetaNetX MNXR102512

18. Alcohol dehydrogenase (ethanol, NADP), EC 1.1.1.1, 1.1.1.184, 1.1.1.2, 1.1.1.21, 1.1.1.71
   Ethanol + NADP+ <=> Acetaldehyde + H+ + NADPH  (cytosol)
   Genes: k141_279_6 or k141_567_66
   KEGG R00746; MetaNetX MNXR95726

19. Enolase, EC 4.2.1.11
   D-Glycerate 2-phosphate <=> H2O + Phosphoenolpyruvate  (cytosol)
   Genes: k141_298_2 or k141_459_3 or k141_77_10
   Rhea 10164, 10165; KEGG R00658; MetaNetX MNXR97932

20. Pyruvate kinase, EC 2.7.1.40
   ADP + H+ + Phosphoenolpyruvate => ATP + Pyruvate  (cytosol)
   Genes: k141_216_13 or k141_79_32
   Rhea 18157, 18158; KEGG R00200; MetaNetX MNXR103371

21. L-lactate dehydrogenase, EC 1.1.1.27
   L-Lactate + NAD+ <=> H+ + NADH + Pyruvate  (cytosol)
   Genes: k141_347_21
   Rhea 23444, 23445; KEGG R00703; MetaNetX MNXR101040

22. Pyruvate dehydrogenase, EC 1.2.1.51, 1.2.4.1, 1.8.1.4, 2.3.1.12
   CoA + NAD+ + Pyruvate => Acetyl-CoA + CO2 + NADH  (cytosol)
   Genes: k141_182_42 or k141_516_1 or k141_565_56 or k141_565_62
   Rhea 28042, 28043; KEGG R00209; MetaNetX MNXR102425

23. Pyruvate-ferredoxin oxidoreductase, EC 1.2.7.1, 1.2.7.11
   CoA + 2 Oxidized ferredoxin + Pyruvate => Acetyl-CoA + CO2 + 2 Reduced ferredoxin + H+  (cytosol)
   Genes: k141_159_19
   KEGG R01196; MetaNetX MNXR103066

24. Phosphoenolpyruvate synthase, EC 2.7.9.2
   ATP + H2O + Pyruvate => AMP + 2 H+ + Phosphoenolpyruvate + Phosphate  (cytosol)
   Genes: k141_413_17 or k141_437_35 or k141_64_18
   Rhea 11364, 11365; KEGG R00199; MetaNetX MNXR103140

25. Glucose-1-phosphatase, EC 3.1.3.10
   D-Glucose 1-phosphate + H2O => D-Glucose + Phosphate  (cytosol)
   Genes: k141_206_25 or k141_463_25
   Rhea 19933, 19934; KEGG R00304; MetaNetX MNXR99844

26. Glucose-1-phosphate adenylyltransferase, EC 2.7.7.27
   ATP + D-Glucose 1-phosphate + H+ => ADPglucose + Diphosphate  (cytosol)
   Genes: k141_104_35 or k141_307_45 or k141_307_46 or (k141_104_34 and k141_307_45)
   Rhea 12120, 12121; KEGG R00948; MetaNetX MNXR100243

27. Glucokinase/hexokinase (glc-A)
   ATP + Alpha D-glucose => ADP + Alpha-D-glucose 6 phosphate + H+  (cytosol)
   Genes: k141_81_10

28. Phosphoglucomutase, EC 5.4.2.2, 5.4.2.5
   D-Glucose 1-phosphate <=> Alpha-D-glucose 6 phosphate  (cytosol)
   Genes: k141_537_7
   Rhea 23536, 23537; KEGG R00959; MetaNetX MNXR102528

29. Phosphoenolpyruvate carboxykinase (GTP), EC 4.1.1.32
   GTP + Oxaloacetate => CO2 + GDP + Phosphoenolpyruvate  (cytosol)
   Genes: k141_79_172
   Rhea 10388, 10389; KEGG R00431; MetaNetX MNXR102487

30. Phosphoglycerate mutase, EC 5.4.2.1, 5.4.2.11, 5.4.2.12
   D-Glycerate 2-phosphate <=> 3-Phospho-D-glycerate  (cytosol)
   Genes: k141_159_11 or k141_567_81 or k141_79_143
   Rhea 15901, 15902; KEGG R01518; MetaNetX MNXR102547

31. 1,4-alpha-glucan branching enzyme (glycogen -> bglycogen), EC 2.4.1.18
   Glycogen C6H10O5 => Branching glycogen  (cytosol)
   Genes: k141_463_18
   MetaNetX MNXR100155

32. Glycogen debranching enzyme (bglycogen -> glycogen), EC 2.4.1.18
   Branching glycogen => Glycogen C6H10O5  (cytosol)
   Genes: k141_523_17
   MetaNetX MNXR100155

Subsystem: Glycolysis / Gluconeogenesis